One subsystem of iSS1393 (opencobra/cobratoolbox), a genome-scale metabolic model of Mus musculus: 24 reactions and 19 genes.

1. acetylornithine deacetylase, EC 3.5.1.14, 3.5.1.16
   H2O + N2-Acetyl-L-ornithine -> Acetate + Ornithine  (cytosol)
   Genes: Acy1

2. glycine amidinotransferase (c), EC 2.1.4.1
   Glycine + L-Arginine <-> Ornithine + guanidinoacetic acid  (cytosol)
   Genes: Gatm

3. guanidinoacetate N-methyltransferase (c), EC 2.1.1.2
   S-Adenosyl-L-methionine + guanidinoacetic acid <-> H+ + S-Adenosyl-L-homocysteine + creatine  (cytosol)
   Genes: Gamt or Gamt

4. ATP Creatine kinase (c), EC 2.7.3.2
   ATP(4-) + creatine <-> ADP + N-phosphocreatinate(2-)  (cytosol)
   Genes: Ckb or Ckm

5. Creatinine synthase
   N-phosphocreatinate(2-) -> H+ + phosphate + creatinine  (cytosol)

6. Creatine transport to/from mitochondria via diffusion
   creatine [cytosol] -> creatine [mitochondrion]

7. ATP Creatine kinase, EC 2.7.3.2
   ATP(4-) + creatine -> ADP + N-phosphocreatinate(2-)  (mitochondrion)
   Genes: Ckmt2

8. Phosphocreatine transport to/from mitochondria via diffusion
   N-phosphocreatinate(2-) [mitochondrion] -> N-phosphocreatinate(2-) [cytosol]

9. Ornithine Decarboxylase, EC 4.1.1.17
   H+ + Ornithine -> CO2 + Putrescine  (cytosol)
   Genes: Odc1

10. spermidine synthase, EC 2.5.1.16
   S-Adenosylmethioninamine + Putrescine -> H+ + 5-Methylthioadenosine + Spermidine  (cytosol)
   Genes: Srm

11. spermine synthase, EC 2.5.1.16, 2.5.1.22
   S-Adenosylmethioninamine + Spermidine -> H+ + spermine(4+) + 5-Methylthioadenosine  (cytosol)
   Genes: Sms

12. N-acetyl-g-glutamyl-phosphate reductase, irreversible, mitochondrial, EC 1.2.1.38
   H+ + NADPH + N-Acetyl-L-glutamyl 5-phosphate -> NADP+ + phosphate + N-Acetyl-L-glutamate 5-semialdehyde  (mitochondrion)
   Genes: Aldh18a1

13. arginase, EC 3.5.3.1
   H2O + L-Arginine -> Ornithine + Urea  (cytosol)
   Genes: Arg1

14. Urea transport via diffusion
   Urea [cytosol] <-> Urea [mitochondrion]
   Genes: Aqp9

15. arginase (m), EC 3.5.3.1
   H2O + L-Arginine -> Urea + Ornithine  (mitochondrion)
   Genes: Arg2

16. ornithine carbamoyltransferase, irreversible, EC 2.1.3.3
   Ornithine + Carbamoyl phosphate -> H+ + phosphate + L-Citrulline  (mitochondrion)
   Genes: Otc

17. ornithine transaminase reversible (m), EC 2.6.1.13
   2-Oxoglutarate + Ornithine <-> L-Glutamate + L-Glutamate 5-semialdehyde  (mitochondrion)
   Genes: Oat

18. N-acteylglutamate synthase, mitochondrial, EC 2.3.1.1
   L-Glutamate + Acetyl-CoA -> H+ + CoA + N-Acetyl-L-glutamate  (mitochondrion)
   Genes: Nags

19. glutamate 5-kinase (m), EC 2.7.2.11
   L-Glutamate + ATP(4-) -> ADP + L-Glutamate 5-phosphate  (mitochondrion)
   Genes: Aldh18a1

20. glutamate-5-semialdehyde dehydrogenase (m), EC 1.2.1.41
   H+ + NADPH + L-Glutamate 5-phosphate -> NADP+ + phosphate + L-Glutamate 5-semialdehyde  (mitochondrion)
   Genes: Aldh18a1

21. L-glutamate 5-semialdehyde dehydratase (spontaneous)
   L-Glutamate 5-semialdehyde -> H2O + H+ + 1-Pyrroline-5-carboxylate  (cytosol)

22. pyrroline-5-carboxylate reductase, EC 1.5.1.2
   2 H+ + NADPH + 1-Pyrroline-5-carboxylate -> NADP+ + L-Proline  (cytosol)
   Genes: Pycr2 or Pycr3

23. pyrroline-5-carboxylate reductase, EC 1.5.1.2, 1.5.99.8
   2 H+ + NADH + 1-Pyrroline-5-carboxylate -> NAD+ + L-Proline  (cytosol)
   Genes: Pycr2 or Pycr3

24. Sarcosine dehydrogenase (m)
   FAD + Sarcosine + 5,6,7,8-Tetrahydrofolate -> FADH2 + Glycine + 5,10-Methylenetetrahydrofolate  (mitochondrion)
   Genes: Sardh

Genes: Nags, Acy1, Aldh18a1, Arg1, Arg2, Ckmt2, Ckb, Ckm, Gamt, Gatm, Otc, Odc1, Oat, Pycr2, Pycr3, Sardh, Srm, Sms, Aqp9

Subsystem: Urea cycle/amino group metabolism